AGORA2 Escherichia coli PA25: Thiamine metabolism
Organism: Escherichia coli PA25
14 reactions and 14 genes.

1. 4-amino-5-hydroxymethyl-2-methylpyrimidine synthetase (AHMMPS)
   5-amino-1-(5-phospho-D-ribosyl)imidazole + H2O => 4-Amino-5-hydroxymethyl-2-methylpyrimidine + glycolaldehyde + 0.5 O2 + phosphate  (cytosol)
   Genes: ECPA25_RS03000
   MetaNetX MNXR80464

2. hydroxymethylpyrimidine kinase (ATP) (HMPK1), EC 2.7.1.49
   4-Amino-5-hydroxymethyl-2-methylpyrimidine + ATP => 4-Amino-2-methyl-5-phosphomethylpyrimidine + ADP + H+  (cytosol)
   Genes: ECPA25_RS12875
   MetaNetX MNXR2985

3. phosphomethylpyrimidine kinase (PMPK), EC 2.7.4.7
   4-Amino-2-methyl-5-phosphomethylpyrimidine + ATP => 2-Methyl-4-amino-5-hydroxymethylpyrimidine diphosphate + ADP  (cytosol)
   Genes: 1005500.3.2579_18.peg
   MetaNetX MNXR69768

4. thiamine-phosphate diphosphorylase (TMPPP), EC 2.5.1.3
   2-Methyl-4-amino-5-hydroxymethylpyrimidine diphosphate + 4-Methyl-5-(2-phosphoethyl)-thiazole + H+ => Diphosphate + Thiamin monophosphate  (cytosol)
   Genes: ECPA25_RS03005
   MetaNetX MNXR55960

5. Thiamin Phosphatase (THMP), EC 3.1.3.1, 3.1.3.100, 3.1.3.2
   H2O + Thiamin monophosphate => phosphate + Thiamin  (cytosol)
   KEGG R02135; MetaNetX MNXR104823

6. thiamine kinase (TMK), EC 2.7.1.89
   ATP + Thiamin => ADP + H+ + Thiamin monophosphate  (cytosol)
   Genes: ECPA25_RS19195

7. thiamine-phosphate kinase (TMPK), EC 2.7.4.16
   ATP + Thiamin monophosphate => ADP + Thiamine diphosphate  (cytosol)
   Genes: ECPA25_RS23650

8. Thiamine-phosphate diphosphorylase (TMPPP_1)
   2-Methyl-4-amino-5-hydroxymethylpyrimidine diphosphate + 4-Methyl-5-[2-(phosphonooxy)ethyl]-1,3-thiazole-2-carboxylate + 2 H+ <=> CO2 + Diphosphate + Thiamin monophosphate  (cytosol)
   Genes: 1005500.3.4680_5.peg

9. 4-amino-2-methyl-5-phosphomethylpyrimidine synthetase (AMPMS2)
   5-amino-1-(5-phospho-D-ribosyl)imidazole + H2O + NAD+ => 4-Amino-2-methyl-5-phosphomethylpyrimidine + 2 Formate + 3 H+ + NADH  (cytosol)
   MetaNetX MNXR68362

10. 4-amino-2-methyl-5-phosphomethylpyrimidine synthetase (AMPMS3)
   5-amino-1-(5-phospho-D-ribosyl)imidazole + S-Adenosyl-L-methionine => 4-Amino-2-methyl-5-phosphomethylpyrimidine + carbon monoxide + 5-Deoxyadenosine + Formate + 2 H+ + L-methionine  (cytosol)
   Genes: 1005500.3.4681_16.peg

11. hydroxyethylthiazole kinase (HETZK), EC 2.7.1.50
   4-Methyl-5-(2-hydroxyethyl)-thiazole + ATP => 4-Methyl-5-(2-phosphoethyl)-thiazole + ADP + H+  (cytosol)
   Genes: ECPA25_RS12870
   MetaNetX MNXR2946

12. tRNA uracil 4-sulfurtransferase (THII)
   Adenylyl-[ThiS protein] + S-sulfanylcysteine-[IscS protein] + NADPH <=> AMP + HS-[IscS protein] + NADP+ + Thiocarboxy-[ThiS protein]  (cytosol)
   Genes: 1005500.3.371_15.peg

13. Thiazole synthase (DXYTST)
   1-deoxy-D-xylulose 5-phosphate + Iminoglycine + Thiocarboxy-[ThiS protein] <=> 2-[(2R,5Z)-2-Carboxy-4-methylthiazol-5(2H)-ylidene]ethyl phosphate + 2 H2O + H+ + [ThiS protein]  (cytosol)
   Genes: 1005500.3.4677.peg

14. thiazole phosphate synthesis (THZPSN)
   ATP + L-cysteine + 1-deoxy-D-xylulose 5-phosphate + L-tyrosine => 4-Hydroxy-benzyl alcohol + 4-Methyl-5-(2-phosphoethyl)-thiazole + L-alanine + AMP + CO2 + H2O + H+ + Diphosphate  (cytosol)
   Genes: ECPA25_RS03015 and unknown gene and ECPA25_RS03010 and ECPA25_RS03020 and unknown genes
   MetaNetX MNXR69971